A KEGG organism pathway
Organism: Microbulbifer sp. A4B17 (Prokaryotes > Bacteria > other Gammaproteobacteria > Microbulbifer)
Genes are placed on KEGG's reference pathway by orthology. The organism may not use every step.

## Reaction sequence 1
Step 1: L-Aspartate => 4-Phospho-L-aspartate. ATP + L-Aspartate <=> ADP + 4-Phospho-L-aspartate (R00480, EC 2.7.2.4). Catalysed by aspartate kinase: BTJ40_11685, BTJ40_16285.
Step 2: 4-Phospho-L-aspartate => L-Aspartate 4-semialdehyde. L-Aspartate 4-semialdehyde + Orthophosphate + NADP+ <=> 4-Phospho-L-aspartate + NADPH + H+ (R02291, EC 1.2.1.11). Catalysed by aspartate-semialdehyde dehydrogenase: asd (BTJ40_07120), BTJ40_07125.
Step 3: L-Aspartate 4-semialdehyde => (2S,4S)-4-Hydroxy-2,3,4,5-tetrahydrodipicolinate. L-Aspartate 4-semialdehyde + Pyruvate <=> (2S,4S)-4-Hydroxy-2,3,4,5-tetrahydrodipicolinate + H2O (R10147, EC 4.3.3.7). Catalysed by 4-hydroxy-tetrahydrodipicolinate synthase: BTJ40_03945.
Step 4: (2S,4S)-4-Hydroxy-2,3,4,5-tetrahydrodipicolinate => 2,3,4,5-Tetrahydrodipicolinate. 2,3,4,5-Tetrahydrodipicolinate + NAD+ + H2O <=> (2S,4S)-4-Hydroxy-2,3,4,5-tetrahydrodipicolinate + NADH + H+ (R04198, EC 1.17.1.8). Catalysed by 4-hydroxy-tetrahydrodipicolinate reductase: BTJ40_18415. Alternatively: 2,3,4,5-Tetrahydrodipicolinate + NADP+ + H2O <=> (2S,4S)-4-Hydroxy-2,3,4,5-tetrahydrodipicolinate + NADPH + H+ (R04199, EC 1.17.1.8). Catalysed by 4-hydroxy-tetrahydrodipicolinate reductase: BTJ40_18415.
Step 5: 2,3,4,5-Tetrahydrodipicolinate => N-Succinyl-2-L-amino-6-oxoheptanedioate. Succinyl-CoA + 2,3,4,5-Tetrahydrodipicolinate + H2O <=> CoA + N-Succinyl-2-L-amino-6-oxoheptanedioate (R04365, EC 2.3.1.117). Catalysed by 2,3,4,5-tetrahydropyridine-2,6-dicarboxylate N-succinyltransferase: dapD (BTJ40_15925).
Step 6: N-Succinyl-2-L-amino-6-oxoheptanedioate <=> N-Succinyl-LL-2,6-diaminoheptanedioate. N-Succinyl-LL-2,6-diaminoheptanedioate + 2-Oxoglutarate <=> N-Succinyl-2-L-amino-6-oxoheptanedioate + L-Glutamate (R04475, EC 2.6.1.17). Catalysed by acetylornithine/N-succinyldiaminopimelate aminotransferase: BTJ40_16520; N-succinyldiaminopimelate aminotransferase: dapC (BTJ40_15910).
Step 7: N-Succinyl-LL-2,6-diaminoheptanedioate => LL-2,6-Diaminoheptanedioate. N-Succinyl-LL-2,6-diaminoheptanedioate + H2O <=> Succinate + LL-2,6-Diaminoheptanedioate (R02734, EC 3.5.1.18). Catalysed by succinyl-diaminopimelate desuccinylase: BTJ40_15930.
Step 8: LL-2,6-Diaminoheptanedioate <=> meso-2,6-Diaminoheptanedioate (R02735, EC 5.1.1.7). Catalysed by diaminopimelate epimerase: BTJ40_01090.
Step 9: meso-2,6-Diaminoheptanedioate => L-Lysine. meso-2,6-Diaminoheptanedioate <=> L-Lysine + CO2 (R00451, EC 4.1.1.20). Catalysed by diaminopimelate decarboxylase: lysA (BTJ40_01095), BTJ40_09480.

## Further reactions
* meso-2,6-Diaminoheptanedioate => UDP-N-acetylmuramoyl-L-alanyl-gamma-D-glutamyl-meso-2,6-diaminopimelate. ATP + UDP-N-acetylmuramoyl-L-alanyl-D-glutamate + meso-2,6-Diaminoheptanedioate <=> ADP + Orthophosphate + UDP-N-acetylmuramoyl-L-alanyl-gamma-D-glutamyl-meso-2,6-diaminopimelate (R02788, EC 6.3.2.13). Catalysed by UDP-N-acetylmuramoyl-L-alanyl-D-glutamate--2,6-diaminopimelate ligase: BTJ40_16930.
* UDP-N-acetylmuramoyl-L-alanyl-gamma-D-glutamyl-meso-2,6-diaminopimelate => UDP-N-acetylmuramoyl-L-alanyl-D-glutamyl-6-carboxy-L-lysyl-D-alanyl-D-alanine. ATP + UDP-N-acetylmuramoyl-L-alanyl-gamma-D-glutamyl-meso-2,6-diaminopimelate + D-Alanyl-D-alanine <=> ADP + Orthophosphate + UDP-N-acetylmuramoyl-L-alanyl-D-glutamyl-6-carboxy-L-lysyl-D-alanyl-D-alanine (R04617, EC 6.3.2.10). Catalysed by UDP-N-acetylmuramoyl-tripeptide--D-alanyl-D-alanine ligase: BTJ40_16925.
* L-Homoserine <=> L-Aspartate 4-semialdehyde. L-Homoserine + NAD+ <=> L-Aspartate 4-semialdehyde + NADH + H+ (R01773, EC 1.1.1.3). Catalysed by homoserine dehydrogenase: BTJ40_15760.
* L-Homoserine <=> L-Aspartate 4-semialdehyde. L-Homoserine + NADP+ <=> L-Aspartate 4-semialdehyde + NADPH + H+ (R01775, EC 1.1.1.3). Catalysed by homoserine dehydrogenase: BTJ40_15760.

This pathway is Lysine biosynthesis - Microbulbifer sp. A4B17.
KEGG pathway mii00300
Class: Metabolism > Amino acid metabolism

## Modules complete in this genome
* Lysine biosynthesis, succinyl-DAP pathway, aspartate => lysine (M00016)
